Organism: Rattus norvegicus
Category: Metabolic

Description
A triglyceride (TG, triacylglycerol, TAG, or triacylglyceride) is an ester derived from glycerol and three fatty acids. Triglycerides are the main constituents of body fat in humans and other animals, as well as vegetable fat. They are also present in the blood to enable the bidirectional transference of adipose fat and blood glucose from the liver, and are a major component of human skin oils (Wikipedia). De novo biosynthesis of triglycerides is also known as the phosphatidic acid pathway, and it is mainly associated with the liver and adipose tissue. All membrane-localized enzymes are coloured dark green in the image. First, dihydroxyacetone phosphate (or glycerone phosphate) from glycolysis is used by the cytosolic enzyme glycerol-3-phosphate dehydrogenase [NAD(+)] to synthesize sn-glycerol 3-phosphate. Second, the mitochondrial outer membrane enzyme glycerol-3-phosphate acyltransferase esterifies an acyl-group to the sn-1 position of sn-glycerol 3-phosphate to form 1-acyl-sn-glycerol 3-phosphate (lysophosphatidic acid or LPA). The next three steps are localized to the endoplasmic reticulum membrane. The enzyme 1-acyl-sn-glycerol-3-phosphate acyltransferase converts LPA into phosphatidic acid (1,2-diacyl-sn-glycerol 3-phosphate) by esterifying an acyl-group to the sn-2 position of the glycerol backbone. Next, magnesium-dependent phosphatidate phosphatase catalyzes the conversion of phosphatidic acid into diacylglycerol. Last, the enzyme diacylglycerol O-acyltransferase synthesizes triacylglycerol from diacylglycerol and a fatty acyl-CoA.

Proteins
Glycerol-3-phosphate dehydrogenase [NAD(+)] (Gpd1l, D3ZAP9); Glycerol-3-phosphate acyltransferase 2, mitochondrial (Gpat2, D3ZI76); 1-acylglycerol-3-phosphate O-acyltransferase 1; Lipin 2; Diacylglycerol O-acyltransferase 1 (Dgat1, Q9ERM3)

Metabolites
Coenzyme A; DG(15:0/20:1(11Z)/0:0); Dihydroxyacetone phosphate; Glycerol 3-phosphate; Gondoyl-CoA; Hydrogen Ion; LPA(15:0/0:0); NAD; NADH; Nervonoyl-CoA; PA(15:0/20:1(11Z)); Pentadecanoyl-CoA; Phosphate; TG(15:0/20:1(11Z)/24:1(15Z)); Water

Reactions
1. NADH + Dihydroxyacetone phosphate + Hydrogen Ion => NAD + Glycerol 3-phosphate; catalysed by Glycerol-3-phosphate dehydrogenase [NAD(+)], cytoplasmic (Gpd1l)
2. Pentadecanoyl-CoA + Glycerol 3-phosphate => Coenzyme A + LPA(15:0/0:0); catalysed by Glycerol-3-phosphate acyltransferase 2, mitochondrial (Gpat2)
3. Transport: LPA(15:0/0:0) [Mitochondrial Outer Membrane] => LPA(15:0/0:0) [Endoplasmic Reticulum Membrane]
4. Gondoyl-CoA + LPA(15:0/0:0) => Coenzyme A + PA(15:0/20:1(11Z)); catalysed by 1-acylglycerol-3-phosphate O-acyltransferase 1
5. Water + PA(15:0/20:1(11Z)) => DG(15:0/20:1(11Z)/0:0) + Phosphate; catalysed by Lipin 2
6. Nervonoyl-CoA + DG(15:0/20:1(11Z)/0:0) => Coenzyme A + TG(15:0/20:1(11Z)/24:1(15Z)); catalysed by Diacylglycerol O-acyltransferase (Dgat1)

Linked pathways
Glycolysis via Dihydroxyacetone phosphate

Pathway: De Novo Triacylglycerol Biosynthesis TG(15:0/20:1(11Z)/24:1(15Z)) (SMP0089013, PW090032)